AGORA2 Staphylococcus aureus M0424: Nucleotide salvage pathway
Organism: Staphylococcus aureus M0424
4 reactions and 4 genes.

1. Adenine Phosphoribosyltransferase, EC 2.4.2.7, 2.4.2.8
   Adenine + 5-Phospho-alpha-D-ribose 1-diphosphate → AMP + Diphosphate  (cytosol)
   Genes: UI9_RS15425
   Rhea 16612; KEGG R00190; MetaNetX MNXR95482

2. Guanine Phosphoribosyltransferase, EC 2.4.2.22, 2.4.2.7, 2.4.2.8
   Guanine + 5-Phospho-alpha-D-ribose 1-diphosphate → GMP + Diphosphate  (cytosol)
   Genes: UI9_RS08945
   Rhea 25427; KEGG R01229; MetaNetX MNXR100409

3. Hypoxanthine Phosphoribosyltransferase (Hypoxanthine), EC 2.4.2.8
   Hypoxanthine + 5-Phospho-alpha-D-ribose 1-diphosphate → IMP + Diphosphate  (cytosol)
   Genes: UI9_RS08945
   Rhea 17976; KEGG R01132; MetaNetX MNXR100752

4. uracil phosphoribosyltransferase, EC 2.4.2.9
   5-Phospho-alpha-D-ribose 1-diphosphate + uracil → Diphosphate + UMP  (cytosol)
   Genes: UI9_RS12660 and (UI9_RS12660 or UI9_RS18130)
   KEGG R00966; MetaNetX MNXR105142